One subsystem of SRR9220139.asm1 (Gibbons-Lab/2021_microbiome_course_data), a genome-scale metabolic model of an organism or community that the file does not name: 6 reactions and 4 genes.
The model file names no subsystems; reactions are grouped by the subsystem or pathway that their identifiers have in BiGG, VMH, KEGG or MetaCyc, so a group may be only a fragment of its pathway.

- 2-C-methyl-D-erythritol 2,4-cyclodiphosphate + 2 Reduced ferredoxin → 2 Oxidized ferredoxin + H2O + Hmbpp c in the cytosol. HMEDS, encoded by k141_120_62.
- 2 H+ + Hmbpp c + NADH → H2O + Isopentenyl diphosphate + NAD+ in the cytosol. HMEDR, encoded by k141_263_82.
- Farnesyl diphosphate + 7 Isopentenyl diphosphate → All trans Decaprenyl diphosphate + 7 Diphosphate in the cytosol. Decaprenyl synthase (EC 2.5.1.91), encoded by k141_30_39 or k141_88_36.
- All trans Decaprenyl diphosphate + Isopentenyl diphosphate + H+ → Diphosphate + Undecaprenyl diphosphate in the cytosol. Undecaprenyl-diphosphate synthase, encoded by k141_30_39.
- Geranylgeranyl diphosphate + 7 Isopentenyl diphosphate + H+ → 7 Diphosphate + Undecaprenyl diphosphate in the cytosol. IPDPUDCT, encoded by k141_30_39.
- 2-C-methyl-D-erythritol 2,4-cyclodiphosphate + H+ → 1-hydroxy-2-methyl-2-(E)-butenyl 4-diphosphate + H2O in the cytosol. 2C-methyl-D-erythritol 2,4 cyclodiphosphate dehydratase, encoded by k141_120_62.

Subsystem: Polyprenyl Metabolism